C_acetobutylicum (DriesClose/Validation-PaRMMoSaHN): urea cycle
Organism: an organism or community that the file does not name
5 reactions and 5 genes.

reaction | equation | compartment | EC | gene rule | PMID
Carbon-dioxide:ammonia ligase (ADP-forming,carbamate-phosphorylating) | H2O + CO2 + NH3 + 2 ATP => Phosphate + 3 H+ + 2 ADP + Carbamoylphosphate | cytosol | 6.3.4.16, 2.7.2.5 | BCPNCO_13450 | -
Carbamoyl-phosphate:L-ornithine carbamoyltransferase | Carbamoylphosphate + Ornithine => Phosphate + H+ + Citrulline | cytosol | 2.1.3.3 | BCPNCO_01810 | -
L-Citrulline:L-aspartate ligase (AMP-forming) | ATP + L-Aspartate + Citrulline => PPi + 2 H+ + AMP + L-Argininosuccinate | cytosol | 6.3.4.5 | BCPNCO_05150 | -
2-(Nomega-L-arginino)succinate arginine-lyase (fumarate-forming) | L-Argininosuccinate <=> Fumarate + L-Arginine | cytosol | 4.3.2.1 | BCPNCO_05155 | -
L-Arginine amidinohydrolase | H2O + L-Arginine => Ornithine + Urea | cytosol | 3.5.3.1 | BCPNCO_05560 | -